A KEGG organism pathway
Organism: Vibrio pelagius (Prokaryotes > Bacteria > other Gammaproteobacteria > Vibrio) (part 1 of 2)
Genes are placed on KEGG's reference pathway by orthology. The organism may not use every step.

## Reaction sequence 1
1) beta-D-Glucose 6-phosphate <=> D-Glucono-1,5-lactone 6-phosphate. beta-D-Glucose 6-phosphate + NADP+ <=> D-Glucono-1,5-lactone 6-phosphate + NADPH + H+ (R02736, EC 1.1.1.363, 1.1.1.49). Catalysed by glucose-6-phosphate 1-dehydrogenase: zwf (LZI70_00870). Alternatively: beta-D-Glucose 6-phosphate + NAD+ <=> D-Glucono-1,5-lactone 6-phosphate + NADH + H+ (R10907, EC 1.1.1.363). Catalysed by glucose-6-phosphate 1-dehydrogenase: zwf.
2) D-Glucono-1,5-lactone 6-phosphate <=> 6-Phospho-D-gluconate. D-Glucono-1,5-lactone 6-phosphate + H2O <=> 6-Phospho-D-gluconate (R02035, EC 3.1.1.31). Catalysed by 6-phosphogluconolactonase: pgl (LZI70_00865).
3) 6-Phospho-D-gluconate <=> D-Ribulose 5-phosphate. 6-Phospho-D-gluconate + NADP+ <=> D-Ribulose 5-phosphate + CO2 + NADPH + H+ (R01528, EC 1.1.1.44). Catalysed by 6-phosphogluconate dehydrogenase: gnd (LZI70_00860), gndA (LZI70_15315). Alternatively: 6-Phospho-D-gluconate + NAD+ <=> D-Ribulose 5-phosphate + CO2 + NADH + H+ (R10221, EC 1.1.1.343). Catalysed by 6-phosphogluconate dehydrogenase: gnd, gndA.
4) D-Ribulose 5-phosphate <=> D-Xylulose 5-phosphate (R01529, EC 5.1.3.1). Catalysed by ribulose-phosphate 3-epimerase: rpe (LZI70_08290).
5) From the product of step 3: D-Ribulose 5-phosphate <=> D-Ribose 5-phosphate. D-Ribose 5-phosphate <=> D-Ribulose 5-phosphate (R01056, EC 5.3.1.6). Catalysed by ribose 5-phosphate isomerase A: rpiA (LZI70_09240).
6) D-Ribose 5-phosphate + D-Xylulose 5-phosphate <=> Sedoheptulose 7-phosphate + D-Glyceraldehyde 3-phosphate. Sedoheptulose 7-phosphate + D-Glyceraldehyde 3-phosphate <=> D-Ribose 5-phosphate + D-Xylulose 5-phosphate (R01641, EC 2.2.1.1). Catalysed by transketolase: tkt (LZI70_09190), tkt (LZI70_17615).
7) Sedoheptulose 7-phosphate + D-Glyceraldehyde 3-phosphate <=> D-Erythrose 4-phosphate + D-Fructose 6-phosphate (R08575, EC 2.2.1.2). Catalysed by transaldolase: tal (LZI70_17610).
8) D-Erythrose 4-phosphate + D-Xylulose 5-phosphate <=> D-Fructose 6-phosphate + D-Glyceraldehyde 3-phosphate. D-Fructose 6-phosphate + D-Glyceraldehyde 3-phosphate <=> D-Erythrose 4-phosphate + D-Xylulose 5-phosphate (R01067, EC 2.2.1.1). Catalysed by transketolase: tkt.
9) D-Fructose 6-phosphate <=> alpha-D-Glucose 6-phosphate. alpha-D-Glucose 6-phosphate <=> D-Fructose 6-phosphate (R13199, EC 5.3.1.9). Catalysed by glucose-6-phosphate isomerase: pgi (LZI70_05575).
10) alpha-D-Glucose 6-phosphate <=> beta-D-Glucose 6-phosphate (R02739, EC 5.1.3.15, 5.3.1.9). Catalysed by glucose-6-phosphate 1-epimerase: LZI70_11685; glucose-6-phosphate isomerase: pgi.

## Reaction sequence 2
1) Oxaloacetate + Propanoyl-CoA <=> 2-Methylcitrate. 2-Methylcitrate + CoA <=> Propanoyl-CoA + Oxaloacetate + H2O (R00931, EC 2.3.3.5). Catalysed by 2-methylcitrate synthase: prpC (LZI70_13705).
2) 2-Methylcitrate <=> 2-Methyl-trans-aconitate. 2-Methylcitrate <=> 2-Methyl-trans-aconitate + H2O (R11263, EC 4.2.1.117). Catalysed by 2-methylcitrate dehydratase (2-methyl-trans-aconitate forming): acnD (LZI70_13710).
3) 2-Methyl-trans-aconitate <=> (Z)-But-2-ene-1,2,3-tricarboxylate (R11264, EC 5.3.3.-). Catalysed by 2-methylaconitate isomerase: prpF (LZI70_13715).
4) (Z)-But-2-ene-1,2,3-tricarboxylate <=> (2S,3R)-3-Hydroxybutane-1,2,3-tricarboxylate. (2S,3R)-3-Hydroxybutane-1,2,3-tricarboxylate <=> (Z)-But-2-ene-1,2,3-tricarboxylate + H2O (R04425, EC 4.2.1.99). Catalysed by aconitate hydratase 2 / 2-methylisocitrate dehydratase: acnB (LZI70_09735).
5) (2S,3R)-3-Hydroxybutane-1,2,3-tricarboxylate <=> Succinate. (2S,3R)-3-Hydroxybutane-1,2,3-tricarboxylate <=> Pyruvate + Succinate (R00409, EC 4.1.3.30). Catalysed by isocitrate/methylisocitrate lyase: LZI70_18355; methylisocitrate lyase: prpB (LZI70_13700).
6) Succinate <=> Fumarate. Quinone + Succinate <=> Hydroquinone + Fumarate (R02164, EC 1.3.5.1). Catalysed by succinate dehydrogenase flavoprotein subunit: sdhA (LZI70_11090); succinate dehydrogenase iron-sulfur subunit: LZI70_11095; succinate dehydrogenase cytochrome b subunit: sdhC (LZI70_11080); succinate dehydrogenase membrane anchor subunit: sdhD (LZI70_11085); succinate dehydrogenase flavoprotein subunit: frdA (LZI70_05810); succinate dehydrogenase iron-sulfur subunit: LZI70_05815; succinate dehydrogenase subunit C: frdC (LZI70_05820); succinate dehydrogenase subunit D: frdD (LZI70_05825).
7) Fumarate <=> (S)-Malate. (S)-Malate <=> Fumarate + H2O (R01082, EC 4.2.1.2). Catalysed by fumarate hydratase, class I: LZI70_13150; fumarate hydratase, class II: LZI70_08000.
8) (S)-Malate <=> Oxaloacetate. (S)-Malate + NAD+ <=> Oxaloacetate + NADH + H+ (R00342, EC 1.1.1.37). Catalysed by malate dehydrogenase: mdh (LZI70_05225).

## Reaction sequence 3
1) L-Aspartate <=> 4-Phospho-L-aspartate. ATP + L-Aspartate <=> ADP + 4-Phospho-L-aspartate (R00480, EC 2.7.2.4). Catalysed by aspartate kinase: lysC (LZI70_05430), LZI70_09450, LZI70_19895, LZI70_20260; bifunctional aspartokinase / homoserine dehydrogenase 1: thrA (LZI70_04610); bifunctional aspartokinase / homoserine dehydrogenase 2: LZI70_08175.
2) 4-Phospho-L-aspartate <=> L-Aspartate 4-semialdehyde. L-Aspartate 4-semialdehyde + Orthophosphate + NADP+ <=> 4-Phospho-L-aspartate + NADPH + H+ (R02291, EC 1.2.1.11). Catalysed by aspartate-semialdehyde dehydrogenase: LZI70_11340, asd (LZI70_11780).
3) L-Aspartate 4-semialdehyde <=> L-2,4-Diaminobutanoate. L-Glutamate + L-Aspartate 4-semialdehyde <=> 2-Oxoglutarate + L-2,4-Diaminobutanoate (R06977, EC 2.6.1.76). Catalysed by diaminobutyrate-2-oxoglutarate transaminase: LZI70_01380, ectB (LZI70_20270).
4) L-2,4-Diaminobutanoate <=> N(gamma)-Acetyldiaminobutyrate. L-2,4-Diaminobutanoate + Acetyl-CoA <=> N(gamma)-Acetyldiaminobutyrate + CoA (R06978, EC 2.3.1.178). Catalysed by L-2,4-diaminobutyric acid acetyltransferase: ectA (LZI70_20275).
5) N(gamma)-Acetyldiaminobutyrate <=> Ectoine. N(gamma)-Acetyldiaminobutyrate <=> H2O + Ectoine (R06979, EC 4.2.1.108). Catalysed by L-ectoine synthase: LZI70_20265.

## Reaction sequence 4
1) Sulfate <=> Adenylyl sulfate. ATP + Sulfate <=> Diphosphate + Adenylyl sulfate (R00529, EC 2.7.7.4). Catalysed by sulfate adenylyltransferase subunit 1: cysN (LZI70_08645); sulfate adenylyltransferase subunit 2: cysD (LZI70_08640).
2) Adenylyl sulfate <=> 3'-Phosphoadenylyl sulfate. ATP + Adenylyl sulfate <=> ADP + 3'-Phosphoadenylyl sulfate (R00509, EC 2.7.1.25). Catalysed by adenylylsulfate kinase: cysC (LZI70_08655).
3) 3'-Phosphoadenylyl sulfate <=> Sulfite. Thioredoxin + 3'-Phosphoadenylyl sulfate <=> Thioredoxin disulfide + Sulfite + Adenosine 3',5'-bisphosphate (R02021, EC 1.8.4.8). Catalysed by phosphoadenosine phosphosulfate reductase: LZI70_05530.
4) Sulfite <=> Hydrogen sulfide. Hydrogen sulfide + 3 NADP+ + 3 H2O <=> Sulfite + 3 NADPH + 3 H+ (R00858, EC 1.8.1.2). Catalysed by sulfite reductase (NADPH) flavoprotein alpha-component: LZI70_04665, LZI70_05540; sulfite reductase (NADPH) hemoprotein beta-component: cysI (LZI70_05535).

## Reaction sequence 5
1) Nitrate => Nitrite. Nitrite + Acceptor + H2O <=> Nitrate + Reduced acceptor (R00798, EC 1.7.99.-). Catalysed by assimilatory nitrate reductase catalytic subunit: LZI70_15715; nitrate reductase (cytochrome): napA (LZI70_17225); nitrate reductase (cytochrome), electron transfer subunit: LZI70_17230. Alternatively: 2 Ferrocytochrome + Nitrate <=> 2 Ferricytochrome + Nitrite + H2O (R03071, EC 1.9.6.1). Catalysed by nitrate reductase (cytochrome): napA.
2) Nitrite <=> Ammonia. Ammonia + 3 NAD+ + 2 H2O <=> Nitrite + 3 NADH + 3 H+ (R00787, EC 1.7.1.15). Catalysed by nitrite reductase (NADH) large subunit: nirB (LZI70_15710), nirB (LZI70_16335); nitrite reductase (NADH) small subunit: nirD (LZI70_15705), nirD (LZI70_16340). Alternatively: Ammonia + 2 H2O + 6 Ferricytochrome c <=> Nitrite + 6 Ferrocytochrome c + 6 H+ (R05712, EC 1.7.2.2). Catalysed by nitrite reductase (cytochrome c-552): nrfA (LZI70_01305).

## Reaction sequence 6
1) Acetyl-CoA <=> Acetyl phosphate. Acetyl-CoA + Orthophosphate <=> CoA + Acetyl phosphate (R00230, EC 2.3.1.8). Catalysed by phosphate acetyltransferase: pta (LZI70_12005).
2) Acetyl phosphate <=> Acetate. ATP + Acetate <=> ADP + Acetyl phosphate (R00315, EC 2.7.2.1). Catalysed by acetate kinase: LZI70_12010, LZI70_17980.

## Reaction sequence 7 (genes listed for only part of it)
1) CO2 + D-Ribulose 1,5-bisphosphate <=> 3-Phospho-D-glycerate. Reaction R00024. No gene is listed for this step.
2) 3-Phospho-D-glycerate <=> 3-Phospho-D-glyceroyl phosphate. ATP + 3-Phospho-D-glycerate <=> ADP + 3-Phospho-D-glyceroyl phosphate (R01512, EC 2.7.2.3). Catalysed by phosphoglycerate kinase: LZI70_09200.
3) 3-Phospho-D-glyceroyl phosphate <=> D-Glyceraldehyde 3-phosphate. D-Glyceraldehyde 3-phosphate + Orthophosphate + NAD+ <=> 3-Phospho-D-glyceroyl phosphate + NADH + H+ (R01061, EC 1.2.1.12). Catalysed by glyceraldehyde 3-phosphate dehydrogenase (phosphorylating): gap (LZI70_11690), LZI70_15050.
4) D-Glyceraldehyde 3-phosphate <=> Glycerone phosphate (R01015, EC 5.3.1.1). Catalysed by triosephosphate isomerase (TIM): tpiA (LZI70_08085).
5) D-Glyceraldehyde 3-phosphate + Glycerone phosphate <=> D-Fructose 1,6-bisphosphate. D-Fructose 1,6-bisphosphate <=> Glycerone phosphate + D-Glyceraldehyde 3-phosphate (R01068, EC 4.1.2.13). Catalysed by fructose-bisphosphate aldolase, class II: fbaA (LZI70_09205).
6) D-Fructose 1,6-bisphosphate <=> D-Fructose 6-phosphate. D-Fructose 1,6-bisphosphate + H2O <=> D-Fructose 6-phosphate + Orthophosphate (R00762, EC 3.1.3.11). Catalysed by fructose-1,6-bisphosphatase II: glpX (LZI70_08110); fructose-1,6-bisphosphatase I: fbp (LZI70_08725).
7) D-Fructose 6-phosphate + D-Glyceraldehyde 3-phosphate <=> D-Erythrose 4-phosphate + D-Xylulose 5-phosphate. Reaction R01067 (tkt), as in step 8 of reaction sequence 1.
8) D-Erythrose 4-phosphate + Glycerone phosphate <=> Sedoheptulose 1,7-bisphosphate. Sedoheptulose 1,7-bisphosphate <=> Glycerone phosphate + D-Erythrose 4-phosphate (R01829, EC 4.1.2.13). Catalysed by fructose-bisphosphate aldolase, class II: fbaA.
9) From the product of step 7: D-Erythrose 4-phosphate + D-Fructose 6-phosphate <=> Sedoheptulose 7-phosphate + D-Glyceraldehyde 3-phosphate. Reaction R08575 (tal), as in step 7 of reaction sequence 1.
10) From the product of step 8: Sedoheptulose 1,7-bisphosphate <=> Sedoheptulose 7-phosphate. Reaction R01845. No gene is listed for this step.
11) Sedoheptulose 7-phosphate + D-Glyceraldehyde 3-phosphate <=> D-Ribose 5-phosphate + D-Xylulose 5-phosphate. Reaction R01641 (tkt), as in step 6 of reaction sequence 1.
12) D-Ribose 5-phosphate <=> D-Ribulose 5-phosphate. Reaction R01056 (rpiA), as in step 5 of reaction sequence 1.
13) From the product of step 11: D-Xylulose 5-phosphate <=> D-Ribulose 5-phosphate. Reaction R01529 (rpe), as in step 4 of reaction sequence 1.
14) D-Ribulose 5-phosphate <=> D-Ribulose 1,5-bisphosphate. ATP + D-Ribulose 5-phosphate <=> ADP + D-Ribulose 1,5-bisphosphate (R01523, EC 2.7.1.19). Catalysed by phosphoribulokinase: LZI70_08340.

## Reaction sequence 8 (genes listed for only part of it)
1) Acetyl-CoA <=> Pyruvate. Reaction R01196 or R10866. No gene is listed for this step.
2) Pyruvate <=> Phosphoenolpyruvate. ATP + Pyruvate + H2O <=> AMP + Phosphoenolpyruvate + Orthophosphate (R00199, EC 2.7.9.2). Catalysed by pyruvate, water dikinase: ppsA (LZI70_14780).
3) Phosphoenolpyruvate <=> Oxaloacetate. Orthophosphate + Oxaloacetate <=> H2O + Phosphoenolpyruvate + CO2 (R00345, EC 4.1.1.31). Catalysed by phosphoenolpyruvate carboxylase: ppc (LZI70_08190).
4) Oxaloacetate <=> (S)-Malate. Reaction R00342 (mdh), as in step 8 of reaction sequence 2.
5) (S)-Malate <=> Fumarate. Reaction R01082 (LZI70_13150, LZI70_08000), as in step 7 of reaction sequence 2.
6) Fumarate <=> Succinate. Reaction R02164 (sdhA, LZI70_11095, sdhC, sdhD, frdA, LZI70_05815, frdC, frdD), as in step 6 of reaction sequence 2.
7) Succinate <=> Succinyl-CoA. ATP + Succinate + CoA <=> ADP + Orthophosphate + Succinyl-CoA (R00405, EC 6.2.1.5). Catalysed by succinyl-CoA synthetase alpha subunit: sucD (LZI70_11115); succinyl-CoA synthetase beta subunit: sucC (LZI70_11110).
8) Succinyl-CoA <=> 2-Oxoglutarate. Reaction R01197. No gene is listed for this step.
9) 2-Oxoglutarate <=> Isocitrate. Isocitrate + NADP+ <=> 2-Oxoglutarate + CO2 + NADPH + H+ (R00267, EC 1.1.1.42). Catalysed by isocitrate dehydrogenase: LZI70_01960.
10) Isocitrate <=> cis-Aconitate. Isocitrate <=> cis-Aconitate + H2O (R01900, EC 4.2.1.3). Catalysed by aconitate hydratase 2 / 2-methylisocitrate dehydratase: acnB.
11) cis-Aconitate <=> Citrate. Citrate <=> cis-Aconitate + H2O (R01325, EC 4.2.1.3). Catalysed by aconitate hydratase 2 / 2-methylisocitrate dehydratase: acnB.
12) Citrate <=> (3S)-Citryl-CoA. Reaction R01322. No gene is listed for this step.
13) (3S)-Citryl-CoA <=> Oxaloacetate + Acetyl-CoA. Reaction R00354. No gene is listed for this step.

## Reaction sequence 9 (genes listed for only part of it)
1) Glycine <=> L-Serine. 5,10-Methylenetetrahydrofolate + Glycine + H2O <=> Tetrahydrofolate + L-Serine (R00945, EC 2.1.2.1). Catalysed by glycine hydroxymethyltransferase: LZI70_10470, LZI70_17040.
2) L-Serine <=> Hydroxypyruvate. L-Serine + Glyoxylate <=> Hydroxypyruvate + Glycine (R00588, EC 2.6.1.45). Catalysed by alanine-glyoxylate transaminase / serine-glyoxylate transaminase / serine-pyruvate transaminase: LZI70_05425.
3) Hydroxypyruvate <=> D-Glycerate. D-Glycerate + NAD+ <=> Hydroxypyruvate + NADH + H+ (R01388, EC 1.1.1.29). Catalysed by glycerate dehydrogenase: LZI70_05250.
4) D-Glycerate <=> 2-Phospho-D-glycerate. D-Glycerate + ATP <=> 2-Phospho-D-glycerate + ADP (R08572, EC 2.7.1.165). Catalysed by glycerate 2-kinase: LZI70_18730; glycerate 2-kinase: LZI70_14320.
5) 2-Phospho-D-glycerate <=> Phosphoenolpyruvate. 2-Phospho-D-glycerate <=> Phosphoenolpyruvate + H2O (R00658, EC 4.2.1.11). Catalysed by enolase 1/2/3: eno (LZI70_09380).
6) Phosphoenolpyruvate <=> Oxaloacetate. Reaction R00345 (ppc), as in step 3 of reaction sequence 8.
7) Oxaloacetate <=> (S)-Malate. Reaction R00342 (mdh), as in step 8 of reaction sequence 2.
8) (S)-Malate <=> L-Malyl-CoA. Reaction R01256. No gene is listed for this step.
9) L-Malyl-CoA <=> Glyoxylate. Reaction R00473. No gene is listed for this step.
10) Glyoxylate <=> Glycine. Reaction R00588 (LZI70_05425), as in step 2 of reaction sequence 9.

## Reaction sequence 10 (genes listed for only part of it)
1) D-Gluconic acid <=> 2-Dehydro-3-deoxy-D-gluconate. Reaction R01538. No gene is listed for this step.
2) 2-Dehydro-3-deoxy-D-gluconate <=> 2-Dehydro-3-deoxy-6-phospho-D-gluconate. ATP + 2-Dehydro-3-deoxy-D-gluconate <=> ADP + 2-Dehydro-3-deoxy-6-phospho-D-gluconate (R01541, EC 2.7.1.45). Catalysed by 2-dehydro-3-deoxygluconokinase: LZI70_17710, LZI70_19010, LZI70_20450.
3) 2-Dehydro-3-deoxy-6-phospho-D-gluconate <=> D-Glyceraldehyde 3-phosphate + Pyruvate (R05605, EC 4.1.2.14). Catalysed by 2-dehydro-3-deoxyphosphogluconate aldolase / (4S)-4-hydroxy-2-oxoglutarate aldolase: LZI70_17715, LZI70_19005, LZI70_20445.
4) D-Glyceraldehyde 3-phosphate <=> 3-Phospho-D-glyceroyl phosphate. Reaction R01061 (gap, LZI70_15050), as in step 3 of reaction sequence 7.
5) 3-Phospho-D-glyceroyl phosphate <=> 3-Phospho-D-glycerate. Reaction R01512 (LZI70_09200), as in step 2 of reaction sequence 7.

## Further reactions
* Acetyl-CoA <=> Malonyl-CoA. ATP + Acetyl-CoA + HCO3- <=> ADP + Orthophosphate + Malonyl-CoA (R00742, EC 6.4.1.2). Catalysed by acetyl-CoA carboxylase, biotin carboxylase subunit: accC (LZI70_07960); acetyl-CoA carboxylase carboxyl transferase subunit alpha: accA (LZI70_10650); acetyl-CoA carboxylase carboxyl transferase subunit beta: accD (LZI70_11355); acetyl-CoA carboxylase biotin carboxyl carrier protein: accB (LZI70_07965).
* 3-Hydroxypropionyl-CoA <=> Propenoyl-CoA. 3-Hydroxypropionyl-CoA <=> Propenoyl-CoA + H2O (R03045, EC 4.2.1.17). Catalysed by 3-hydroxyacyl-CoA dehydrogenase / enoyl-CoA hydratase / 3-hydroxybutyryl-CoA epimerase: fadJ (LZI70_02705); 3-hydroxyacyl-CoA dehydrogenase / enoyl-CoA hydratase / 3-hydroxybutyryl-CoA epimerase / enoyl-CoA isomerase: fadB (LZI70_06820), fadB (LZI70_17885).
* Propenoyl-CoA <=> Propanoyl-CoA. Propanoyl-CoA + NADP+ <=> Propenoyl-CoA + NADPH + H+ (R00919, EC 1.3.1.-). Catalysed by acrylyl-CoA reductase (NADPH): LZI70_06830.
* Crotonoyl-CoA <=> (S)-3-Hydroxybutanoyl-CoA. (S)-3-Hydroxybutanoyl-CoA <=> Crotonoyl-CoA + H2O (R03026, EC 4.2.1.17). Catalysed by 3-hydroxyacyl-CoA dehydrogenase / enoyl-CoA hydratase / 3-hydroxybutyryl-CoA epimerase: fadJ; 3-hydroxyacyl-CoA dehydrogenase / enoyl-CoA hydratase / 3-hydroxybutyryl-CoA epimerase / enoyl-CoA isomerase: fadB.
* (S)-3-Hydroxybutanoyl-CoA <=> Acetoacetyl-CoA. (S)-3-Hydroxybutanoyl-CoA + NAD+ <=> Acetoacetyl-CoA + NADH + H+ (R01975, EC 1.1.1.35). Catalysed by 3-hydroxyacyl-CoA dehydrogenase / enoyl-CoA hydratase / 3-hydroxybutyryl-CoA epimerase: fadJ; 3-hydroxyacyl-CoA dehydrogenase / enoyl-CoA hydratase / 3-hydroxybutyryl-CoA epimerase / enoyl-CoA isomerase: fadB.
* Acetoacetyl-CoA <=> Acetyl-CoA. 2 Acetyl-CoA <=> CoA + Acetoacetyl-CoA (R00238, EC 2.3.1.16, 2.3.1.9). Catalysed by acetyl-CoA C-acetyltransferase: LZI70_17255; acetyl-CoA acyltransferase: fadI (LZI70_02710), fadA (LZI70_06825), fadA (LZI70_17880).
* Acetaldehyde <=> Acetyl-CoA. Acetaldehyde + CoA + NAD+ <=> Acetyl-CoA + NADH + H+ (R00228, EC 1.2.1.10). Catalysed by acetaldehyde dehydrogenase / alcohol dehydrogenase: adhE (LZI70_11795).
* Acetoacetyl-CoA <=> (R)-3-Hydroxybutanoyl-CoA. (R)-3-Hydroxybutanoyl-CoA + NADP+ <=> Acetoacetyl-CoA + NADPH + H+ (R01977, EC 1.1.1.36). Catalysed by acetoacetyl-CoA reductase: LZI70_17260.
* Oxaloacetate + Acetyl-CoA <=> Citrate. Citrate + CoA <=> Acetyl-CoA + H2O + Oxaloacetate (R00351, EC 2.3.3.1, 2.3.3.5). Catalysed by citrate synthase: LZI70_11075; 2-methylcitrate synthase: prpC.
* Isocitrate <=> Oxalosuccinate. Isocitrate + NADP+ <=> Oxalosuccinate + NADPH + H+ (R01899, EC 1.1.1.42). Catalysed by isocitrate dehydrogenase: LZI70_01960.
* Oxalosuccinate <=> 2-Oxoglutarate. Oxalosuccinate <=> 2-Oxoglutarate + CO2 (R00268, EC 1.1.1.42). Catalysed by isocitrate dehydrogenase: LZI70_01960.
* 2-Oxoglutarate <=> L-Glutamate. L-Glutamate + NADP+ + H2O <=> 2-Oxoglutarate + Ammonia + NADPH + H+ (R00248, EC 1.4.1.13, 1.4.1.4). Catalysed by glutamate dehydrogenase (NADP+): gdhA (LZI70_19845); glutamate synthase (NADPH) large chain: gltB (LZI70_04650), LZI70_04660; glutamate synthase (NADPH) small chain: LZI70_04655.
* 5-Aminopentanoate <=> 5-Oxopentanoate. 5-Aminopentanoate + 2-Oxoglutarate <=> 5-Oxopentanoate + L-Glutamate (R02274, EC 2.6.1.48). Catalysed by 4-aminobutyrate aminotransferase / (S)-3-amino-2-methylpropionate transaminase / 5-aminovalerate transaminase: gabT (LZI70_19080).
* 5-Oxopentanoate <=> Glutarate. 5-Oxopentanoate + NAD+ + H2O <=> Glutarate + NADH + H+ (R02401, EC 1.2.1.20). Catalysed by succinate-semialdehyde dehydrogenase / glutarate-semialdehyde dehydrogenase: LZI70_19085.
* (R)-2-Hydroxyglutarate <=> 2-Oxoglutarate (R13036, EC 1.1.-.-). Catalysed by (R)-2-hydroxyglutarate dehydrogenase: LZI70_01070.
* 5-Carboxy-2-pentenoyl-CoA <=> (3S)-3-Hydroxyadipyl-CoA. 5-Carboxy-2-pentenoyl-CoA + H2O <=> (3S)-3-Hydroxyadipyl-CoA (R06942, EC 4.2.1.17). Catalysed by 3-hydroxyacyl-CoA dehydrogenase / enoyl-CoA hydratase / 3-hydroxybutyryl-CoA epimerase: fadJ; 3-hydroxyacyl-CoA dehydrogenase / enoyl-CoA hydratase / 3-hydroxybutyryl-CoA epimerase / enoyl-CoA isomerase: fadB.
* (3S)-3-Hydroxyadipyl-CoA <=> 3-Oxoadipyl-CoA. (3S)-3-Hydroxyadipyl-CoA + NAD+ <=> 3-Oxoadipyl-CoA + NADH + H+ (R06941, EC 1.1.1.35). Catalysed by 3-hydroxyacyl-CoA dehydrogenase / enoyl-CoA hydratase / 3-hydroxybutyryl-CoA epimerase: fadJ; 3-hydroxyacyl-CoA dehydrogenase / enoyl-CoA hydratase / 3-hydroxybutyryl-CoA epimerase / enoyl-CoA isomerase: fadB.
* 3-Oxoadipyl-CoA <=> Succinyl-CoA. Succinyl-CoA + Acetyl-CoA <=> CoA + 3-Oxoadipyl-CoA (R00829, EC 2.3.1.16). Catalysed by acetyl-CoA acyltransferase: fadI, fadA.
* Acetate <=> Acetyl-CoA. ATP + Acetate + CoA <=> AMP + Diphosphate + Acetyl-CoA (R00235, EC 6.2.1.1). Catalysed by acetyl-CoA synthetase: acs (LZI70_07975).
* Formate + Tetrahydrofolate <=> 10-Formyltetrahydrofolate. Tetrahydrofolate + Formate + ATP <=> ADP + Orthophosphate + 10-Formyltetrahydrofolate (R00943, EC 6.3.4.3). Catalysed by formate--tetrahydrofolate ligase: LZI70_16995.
* 10-Formyltetrahydrofolate <=> 5,10-Methenyltetrahydrofolate. 5,10-Methenyltetrahydrofolate + H2O <=> 10-Formyltetrahydrofolate + H+ (R01655, EC 3.5.4.9). Catalysed by methylenetetrahydrofolate dehydrogenase (NADP+) / methenyltetrahydrofolate cyclohydrolase: folD (LZI70_11245).
* 5,10-Methenyltetrahydrofolate <=> 5,10-Methylenetetrahydrofolate. 5,10-Methylenetetrahydrofolate + NADP+ <=> 5,10-Methenyltetrahydrofolate + NADPH (R01220, EC 1.5.1.5). Catalysed by methylenetetrahydrofolate dehydrogenase (NADP+) / methenyltetrahydrofolate cyclohydrolase: folD.
* 5,10-Methylenetetrahydrofolate <=> 5-Methyltetrahydrofolate. 5-Methyltetrahydrofolate + NAD+ <=> 5,10-Methylenetetrahydrofolate + NADH + H+ (R07168, EC 1.5.1.54). Catalysed by methylenetetrahydrofolate reductase (NADH): metF (LZI70_08180).
* (2R)-3-Sulfolactate <=> 3-Sulfopyruvate. (2R)-3-Sulfolactate + NAD+ <=> 3-Sulfopyruvate + NADH + H+ (R07136, EC 1.1.1.37). Catalysed by malate dehydrogenase: mdh.
* 5-Carboxymethyl-2-hydroxymuconate <=> 5-Carboxy-2-oxohept-3-enedioate (R04379, EC 5.3.3.10). Catalysed by 5-carboxymethyl-2-hydroxymuconate isomerase: LZI70_08090.
* Ascorbate <=> L-Ascorbate 6-phosphate. Protein N(pi)-phospho-L-histidine + Ascorbate <=> Protein histidine + L-Ascorbate 6-phosphate (R07671, EC 2.7.1.194). Catalysed by ascorbate PTS system EIIA or EIIAB component: LZI70_06565; ascorbate PTS system EIIB component: LZI70_06575; ascorbate PTS system EIIC component: LZI70_06570.
* D-Galacturonate <=> D-Tagaturonate (R01983, EC 5.3.1.12). Catalysed by glucuronate isomerase: uxaC (LZI70_20375).
* D-Fructose 6-phosphate <=> D-Fructose 1,6-bisphosphate. ATP + D-Fructose 6-phosphate <=> ADP + D-Fructose 1,6-bisphosphate (R00756, EC 2.7.1.11). Catalysed by 6-phosphofructokinase 1: pfkA (LZI70_08080).
* Oxaloacetate <=> Phosphoenolpyruvate. ATP + Oxaloacetate <=> ADP + Phosphoenolpyruvate + CO2 (R00341, EC 4.1.1.49). Catalysed by phosphoenolpyruvate carboxykinase (ATP): pckA (LZI70_06405).
* (S)-Malate <=> Pyruvate + CO2. (S)-Malate + NADP+ <=> Pyruvate + CO2 + NADPH + H+ (R00216, EC 1.1.1.40). Catalysed by malate dehydrogenase (oxaloacetate-decarboxylating)(NADP+): LZI70_08160.
* Acetaldehyde <=> Acetate. Acetaldehyde + NADP+ + H2O <=> Acetate + NADPH + H+ (R00711, EC 1.2.1.-). Catalysed by aldehyde dehydrogenase: LZI70_14440.
* Glycolate <=> Glyoxylate. Glycolate + NAD+ <=> Glyoxylate + NADH + H+ (R00717, EC 1.1.1.29). Catalysed by glycerate dehydrogenase: LZI70_05250.
* Fumarate + Acetoacetate <=> 4-Fumarylacetoacetate. Acetoacetate + Fumarate <=> 4-Fumarylacetoacetate + H2O (R01364, EC 3.7.1.2). Catalysed by fumarylacetoacetate (FAA) hydrolase: LZI70_13820.
* (S)-Malate <=> Glyoxylate. (S)-Malate + CoA <=> Acetyl-CoA + H2O + Glyoxylate (R00472, EC 2.3.3.9). Catalysed by malate synthase: LZI70_18345.
* Pyruvate <=> Phosphoenolpyruvate. ATP + Pyruvate <=> ADP + Phosphoenolpyruvate (R00200, EC 2.7.1.40). Catalysed by pyruvate kinase: pykF (LZI70_05060), pyk (LZI70_12205).
* Phosphonoacetaldehyde <=> Acetaldehyde. Phosphonoacetaldehyde + H2O <=> Acetaldehyde + Orthophosphate (R00747, EC 3.11.1.1). Catalysed by phosphonoacetaldehyde hydrolase: LZI70_15245.
* Pyruvate <=> Acetyl-CoA. Pyruvate + CoA + NAD+ <=> Acetyl-CoA + CO2 + NADH + H+ (R00209, EC 1.2.1.104). Catalysed by pyruvate dehydrogenase E1 component: aceE (LZI70_09640); dihydrolipoyl dehydrogenase: lpdA (LZI70_09650); pyruvate dehydrogenase E2 component (dihydrolipoyllysine-residue acetyltransferase): aceF (LZI70_09645).
* Pyruvate <=> Acetyl-CoA. Acetyl-CoA + Formate <=> CoA + Pyruvate (R00212, EC 2.3.1.54). Catalysed by formate C-acetyltransferase: pflB (LZI70_02045).

The pathway described above: Microbial metabolism in diverse environments - Vibrio pelagius
KEGG pathway vpg01120
Class: Pathway map
